De Novo Triacylglycerol Biosynthesis TG(20:2(11Z,14Z)/20:4(5Z,8Z,11Z,14Z)/20:5(5Z,8Z,11Z,14Z,17Z)) (SMP0076515, PW077531)

Organism: Bos taurus
Category: Metabolic

Summary:
A triglyceride (TG, triacylglycerol, TAG, or triacylglyceride) is an ester derived from glycerol and three fatty acids. Triglycerides are the main constituents of body fat in humans and other animals, as well as vegetable fat. They are also present in the blood to enable the bidirectional transference of adipose fat and blood glucose from the liver, and are a major component of human skin oils (Wikipedia). De novo biosynthesis of triglycerides is also known as the phosphatidic acid pathway, and it is mainly associated with the liver and adipose tissue. All membrane-localized enzymes are coloured dark green in the image. First, dihydroxyacetone phosphate (or glycerone phosphate) from glycolysis is used by the cytosolic enzyme glycerol-3-phosphate dehydrogenase [NAD(+)] to synthesize sn-glycerol 3-phosphate. Second, the mitochondrial outer membrane enzyme glycerol-3-phosphate acyltransferase esterifies an acyl-group to the sn-1 position of sn-glycerol 3-phosphate to form 1-acyl-sn-glycerol 3-phosphate (lysophosphatidic acid or LPA). The next three steps are localized to the endoplasmic reticulum membrane. The enzyme 1-acyl-sn-glycerol-3-phosphate acyltransferase converts LPA into phosphatidic acid (1,2-diacyl-sn-glycerol 3-phosphate) by esterifying an acyl-group to the sn-2 position of the glycerol backbone. Next, magnesium-dependent phosphatidate phosphatase catalyzes the conversion of phosphatidic acid into diacylglycerol. Last, the enzyme diacylglycerol O-acyltransferase synthesizes triacylglycerol from diacylglycerol and a fatty acyl-CoA.

Proteins:
Glycerol-3-phosphate dehydrogenase [NAD(+)], cytoplasmic (GPD1, Q5EA88); Dihydroxyacetone phosphate acyltransferase (GNPAT, A4IF87); Lipin 1 (LPIN1, E1BPE8); Diacylglycerol O-acyltransferase 1 (DGAT1, Q8MK44); 1-acyl-sn-glycerol-3-phosphate acyltransferase alpha (AGPAT1, Q95JH2)

Metabolites:
Arachidonyl-CoA; Coenzyme A; DG(20:2(11Z,14Z)/20:4(5Z,8Z,11Z,14Z)/0:0); Dihydroxyacetone phosphate; Eicosadienoyl-CoA; Eicosapentaenoyl-CoA; Glycerol 3-phosphate; Hydrogen Ion; LPA(20:2(11Z,14Z)/0:0); NAD; NADH; PA(20:2(11Z,14Z)/20:4(5Z,8Z,11Z,14Z)); Phosphate; TG(20:2(11Z,14Z)/20:4(5Z,8Z,11Z,14Z)/20:5(5Z,8Z,11Z,14Z,17Z)); Water

Reactions:
1. NADH + Dihydroxyacetone phosphate + Hydrogen Ion => NAD + Glycerol 3-phosphate; catalysed by Glycerol-3-phosphate dehydrogenase [NAD(+)], cytoplasmic (GPD1)
2. Eicosadienoyl-CoA + Glycerol 3-phosphate => Coenzyme A + LPA(20:2(11Z,14Z)/0:0); catalysed by Dihydroxyacetone phosphate acyltransferase (GNPAT)
3. Transport: LPA(20:2(11Z,14Z)/0:0) [Mitochondrial Outer Membrane] => LPA(20:2(11Z,14Z)/0:0) [Endoplasmic Reticulum Membrane]
4. Arachidonyl-CoA + LPA(20:2(11Z,14Z)/0:0) => Coenzyme A + PA(20:2(11Z,14Z)/20:4(5Z,8Z,11Z,14Z)); catalysed by 1-acyl-sn-glycerol-3-phosphate acyltransferase alpha (AGPAT1)
5. Water + PA(20:2(11Z,14Z)/20:4(5Z,8Z,11Z,14Z)) => DG(20:2(11Z,14Z)/20:4(5Z,8Z,11Z,14Z)/0:0) + Phosphate; catalysed by Lipin 1 (LPIN1)
6. Eicosapentaenoyl-CoA + DG(20:2(11Z,14Z)/20:4(5Z,8Z,11Z,14Z)/0:0) => TG(20:2(11Z,14Z)/20:4(5Z,8Z,11Z,14Z)/20:5(5Z,8Z,11Z,14Z,17Z)) + Coenzyme A; catalysed by Diacylglycerol O-acyltransferase 1 (DGAT1)

Linked pathways:
Glycolysis via Dihydroxyacetone phosphate